Tyrosine metabolism in Achromobacter
Subsystem of Bordetella_SEED_model (cristalzucsd/Achromobacter_xylosoxidans), a genome-scale metabolic model of Achromobacter. It holds 11 reactions and 19 genes.
The model file names no subsystems; reactions are grouped by the subsystem or pathway that their identifiers have in BiGG, VMH, KEGG or MetaCyc, so a group may be only a fragment of its pathway.

- 2,4-Dihydroxyhept-2-enedioate -> Pyruvate + 4-Oxobutanoate in the cytosol_0. R01647 (EC 4.1.2.-), encoded by fig or 222.273.peg.4016. PROTEIN_ASSOCIATION:fig|222.273.peg.4016
- O2 + Homogentisate <-> H+ + 4-Maleylacetoacetate in the cytosol_0. Homogentisate oxygen 1 2 oxidoreductase decyclizing (EC 1.13.11.5), encoded by fig or 222.273.peg.5334 or fig or 222.273.peg.5335. PROTEIN_ASSOCIATION:(fig|222.273.peg.5334 or fig|222.273.peg.5335)
- O2 + Homoprotocatechuate -> H+ + 5-Carboxymethyl-2-hydroxymuconic semialdehyde in the cytosol_0. 3 4 Dihydroxyphenylacetate oxygen 2 3 oxidoreductase decyclizing (EC 1.13.11.15), encoded by fig or 222.273.peg.4011 or fig or 222.273.peg.4011. PROTEIN_ASSOCIATION:(fig|222.273.peg.4011 or fig|222.273.peg.4011)
- H2O + NAD + 5-Carboxymethyl-2-hydroxymuconic semialdehyde -> 2 H+ + NADH + 5-Carboxymethyl-2-hydroxymuconate in the cytosol_0. 5 carboxymethyl 2 hydroxymuconic semialdehyde NAD plus oxidoreductase (EC 1.1.1.312, 1.2.1.45, 1.2.1.60), encoded by fig or 222.273.peg.4012. PROTEIN_ASSOCIATION:fig|222.273.peg.4012
- H+ + L-Tyrosine -> CO2 + Tyramine in the cytosol_0. L tyrosine carboxy lyase tyramine forming (EC 4.1.1.25, 4.1.1.28), encoded by fig or 222.273.peg.5599. PROTEIN_ASSOCIATION:fig|222.273.peg.5599
- 2,4-Dihydroxyhept-2-enedioate -> H2O + 2-Oxohept-3-enedioate in the cytosol_0. R04132 (EC 4.2.1.-), encoded by fig or 222.273.peg.4015 or fig or 222.273.peg.3008. PROTEIN_ASSOCIATION:(fig|222.273.peg.4015 or fig|222.273.peg.3008)
- H+ + L-Dopa <-> CO2 + Dopamine in the cytosol_0. 3 4 Dihydroxy L phenylalanine carboxy lyase (EC 4.1.1.25, 4.1.1.28), encoded by fig or 222.273.peg.5599. PROTEIN_ASSOCIATION:fig|222.273.peg.5599
- O2 + Gentisate <-> H+ + Maleylpyruvate in the cytosol_0. Gentisate oxygen 1 2 oxidoreductase decyclizing (EC 1.13.11.4), encoded by fig or 222.273.peg.574 or fig or 222.273.peg.482 or fig or 222.273.peg.3015. PROTEIN_ASSOCIATION:(fig|222.273.peg.574 or fig|222.273.peg.482 or fig|222.273.peg.3015)
- H+ + 5-Carboxy-2-oxohept-3-enedioate -> CO2 + 2-Hydroxyhepta-2,4-dienedioate in the cytosol_0. 5 oxopent 3 ene 1 2 5 tricarboxylate carboxy lyase (EC 4.1.1.68), encoded by fig or 222.273.peg.4013. PROTEIN_ASSOCIATION:fig|222.273.peg.4013
- 2-Hydroxyhepta-2,4-dienedioate -> 2-Oxohept-3-enedioate in the cytosol_0. R04134 (EC 5.3.2.M1, 5.3.3.-), encoded by fig or 222.273.peg.4014. PROTEIN_ASSOCIATION:fig|222.273.peg.4014
- NAD + 3,4-Dihydroxyphenylethyleneglycol <-> H+ + NADH + 3,4-Dihydroxymandelaldehyde in the cytosol_0. 3 4 dihydroxyphenylethyleneglycol NAD plus oxidoreductase (EC 1.1.1.1), encoded by fig or 222.273.peg.4225 or fig or 222.273.peg.3134 or fig or 222.273.peg.6042 or fig or 222.273.peg.4820 or fig or 222.273.peg.2360. PROTEIN_ASSOCIATION:(fig|222.273.peg.4225 or fig|222.273.peg.3134 or fig|222.273.peg.6042 or fig|222.273.peg.4820 or fig|222.273.peg.2360)

Genes: fig, 222.273.peg.4014, 222.273.peg.4016, 222.273.peg.5334, 222.273.peg.5335, 222.273.peg.4011, 222.273.peg.4012, 222.273.peg.5599, 222.273.peg.4015, 222.273.peg.3008, 222.273.peg.574, 222.273.peg.482, 222.273.peg.3015, 222.273.peg.4013, 222.273.peg.4225, 222.273.peg.3134, 222.273.peg.6042, 222.273.peg.4820, 222.273.peg.2360